One subsystem of AGORA2 Salmonella enterica subsp enterica serovar Typhimurium str 4 74, a genome-scale metabolic model of Salmonella enterica subsp enterica serovar Typhimurium str 4 74, version 2.01: 30 reactions and 31 genes.

1. 3-deoxy-D-manno-octulosonic-acid 8-phosphate synthease, reversible, EC 2.5.1.55
   D-Arabinose 5-phosphate + Water + Phosphoenolpyruvate <=> 3-Deoxy-D-manno-octulosonate 8-phosphate + hydrogenphosphate  (cytosol)
   Genes: AX02_RS13115

2. 3-deoxy-manno-octulosonate-8-phosphatase, EC 3.1.3.45
   Water + 3-Deoxy-D-manno-octulosonate 8-phosphate => 3-Deoxy-D-manno-2-octulosonate + hydrogenphosphate  (cytosol)
   Genes: AX02_RS21770

3. 3-deoxy-manno-octulosonate cytidylyltransferase, EC 2.7.7.38
   CTP + 3-Deoxy-D-manno-2-octulosonate => CMP-3-deoxy-D-manno-octulosonate + Diphosphate  (cytosol)
   Genes: (WP_000011576.1 or AX02_RS08830) or (AX02_RS04955 or WP_000922422.1)

4. 3-deoxy-D-manno-octulosonic acid transferase, EC 2.4.99.13
   CMP-3-deoxy-D-manno-octulosonate + KDO-lipid IV(A) <=> CMP + proton + KDO(2)-lipid IV(A)  (cytosol)

5. Endotoxin Synthesis (lauroyl transferase), EC 2.3.1.-
   Dodecanoyl-ACP (n-C12:0ACP) + KDO(2)-lipid IV(A) => acyl carrier protein + KDO(2)-lipid IV(A) with laurate  (cytosol)
   Genes: AX02_RS13775 or AX02_RS09780 or AX02_RS16800 or WP_000163973.1

6. Endotoxin Synthesis (myristoyl transferase), EC 2.3.1.-
   KDO(2)-lipid IV(A) with laurate + Myristoyl-ACP (n-C14:0ACP) => acyl carrier protein + KDO(2)-lipid (A)  (cytosol)

7. heptosyltransferase I (LPS core synthesis), EC 2.4.1.-
   ADP-L-glycero-D-manno-heptose + KDO(2)-lipid (A) => ADP + proton + heptosyl-kdo2-lipidA  (cytosol)
   Genes: AX02_RS23865

8. heptosyltransferase II (LPS core synthesis), EC 2.4.1.-
   ADP-L-glycero-D-manno-heptose + heptosyl-kdo2-lipidA => ADP + proton + heptosyl-heptosyl-kdo2-lipidA  (cytosol)
   Genes: AX02_RS23860

9. LPS heptose kinase I (LPS core synthesis), EC 2.7.1.166
   ATP + heptosyl-heptosyl-kdo2-lipidA => ADP + proton + phospho-heptosyl-heptosyl-kdo2-lipidA  (cytosol)
   Genes: AX02_RS23910

10. heptosyltransferase III (LPS core synthesis), EC 2.4.1.-
   ADP-L-glycero-D-manno-heptose + phospho-heptosyl-heptosyl-kdo2-lipidA => ADP + proton + heptosyl-phospho-heptosyl-heptosyl-kdo2-lipidA  (cytosol)
   Genes: AX02_RS23920

11. LPS heptose kinase II (LPS core synthesis), EC 2.7.1.167
   ATP + heptosyl-phospho-heptosyl-heptosyl-kdo2-lipidA => ADP + proton + phospho-heptosyl-phospho-heptosyl-heptosyl-kdo2-lipidA  (cytosol)
   Genes: AX02_RS23885

12. 3-deoxy-D-manno-octulosonic acid transferase III (LPS core biosynthesis), EC 2.4.99.12
   CMP-3-deoxy-D-manno-octulosonate + phospho-heptosyl-phospho-heptosyl-heptosyl-kdo2-lipidA => CMP + proton + kdo-phospho-heptosyl-phospho-heptosyl-heptosyl-kdo2-lipidA  (cytosol)
   Genes: AX02_RS23880

13. rhamnosyltransferase I (LPS core biosynthesis), EC 2.4.1.-
   dTDP-L-rhamnose + kdo-phospho-heptosyl-phospho-heptosyl-heptosyl-kdo2-lipidA => dTDP + proton + inner core oligosaccharide lipid A (E coli)  (cytosol)

14. glucosyltransferase I (LPS core synthesis), EC 2.4.1.-
   inner core oligosaccharide lipid A (E coli) + UDPglucose => glucosyl-inner core oligosaccharide lipid A + proton + UDP  (cytosol)
   Genes: AX02_RS23915

15. galactosyltransferase I (LPS core synthesis), EC 2.4.1.-
   glucosyl-inner core oligosaccharide lipid A + UDPglucose => galactosyl-glucosyl-inner core oligosaccharide lipid A + proton + UDP  (cytosol)
   Genes: AX02_RS23900

16. glucosyltransferase II (LPS core synthesis), EC 2.4.1.-
   galactosyl-glucosyl-inner core oligosaccharide lipid A + UDPglucose => glucosyl-galactosyl-glucosyl-inner core oligosaccharide lipid A + proton + UDP  (cytosol)

17. glucosyltransferase III (LPS core synthesis), EC 2.4.1.-
   glucosyl-galactosyl-glucosyl-inner core oligosaccharide lipid A + UDPglucose => glucosyl-glucosyl-galactosyl-glucosyl-inner core oligosaccharide lipid A + proton + UDP  (cytosol)

18. heptosyltransferase IV (LPS core synthesis), EC 2.4.1.56
   ADP-L-glycero-D-manno-heptose + glucosyl-glucosyl-galactosyl-glucosyl-inner core oligosaccharide lipid A => ADP + core oligosaccharide lipid A + proton  (cytosol)
   Genes: AX02_RS23875

19. 3-deoxy-D-manno-octulosonic acid transferase, EC 2.4.99.12
   CMP-3-deoxy-D-manno-octulosonate + 2,3,23-Tetrakis(beta-hydroxymyristoyl)-D-glucosaminyl-1,6-beta-D-glucosamine 1,4-bisphosphate => CMP + proton + KDO-lipid IV(A)  (cytosol)

20. sedoheptulose 7-phosphate isomerase (reversible), EC 5.3.1.-
   Sedoheptulose 7-phosphate <=> D-Glycero-D-manno-heptose 7-phosphate  (cytosol)

21. D-glycero-D-manno-heptose 7-phosphate kinase, EC 2.7.1.167, 2.7.7.70
   ATP + D-Glycero-D-manno-heptose 7-phosphate => ADP + D-Glycero-D-manno-heptose 1,7-bisphosphate + proton  (cytosol)

22. D-glycero-D-manno-heptose 1,7-bisphosphate phosphatase, EC 3.1.3.82, 3.1.3.83
   D-Glycero-D-manno-heptose 1,7-bisphosphate + Water => D-Glycero-D-manno-heptose 1-phosphate + hydrogenphosphate  (cytosol)
   Genes: AX02_RS05085

23. D-glycero-D-manno-hepose 1-phosphate adenyltransferase, EC 2.7.1.167, 2.7.7.70
   ATP + D-Glycero-D-manno-heptose 1-phosphate + proton => ADP-D-glycero-D-manno-heptose + Diphosphate  (cytosol)

24. ADP-D-glycero-D-manno-heptose epimerase, EC 5.1.3.20
   ADP-D-glycero-D-manno-heptose => ADP-L-glycero-D-manno-heptose  (cytosol)
   Genes: AX02_RS23855 or WP_000525751.1

25. dTDP-4-dehydrorhamnose reductase, reversible, EC 1.1.1.133
   dTDP-4-dehydro-6-deoxy-L-mannose(2-) + proton + Nicotinamide adenine dinucleotide phosphate - reduced <=> dTDP-L-rhamnose + Nicotinamide adenine dinucleotide phosphate  (cytosol)
   Genes: AX02_RS15185 or AX02_RS15185

26. UDP-3-O-acetylglucosamine deacetylase, EC 3.5.1.108
   Water + UDP-3-O-(3-hydroxytetradecanoyl)-N-acetylglucosamine => Acetate + UDP-3-O-(3-hydroxytetradecanoyl)-D-glucosamine  (cytosol)
   Genes: AX02_RS04470 or WP_000595487.1

27. UDP-3-O-(3-hydroxymyristoyl)glucosamine acyltransferase, EC 2.3.1.191
   (R)-3-Hydroxytetradecanoyl-[acyl-carrier protein] + UDP-3-O-(3-hydroxytetradecanoyl)-D-glucosamine => acyl carrier protein + proton + UDP-2,3-bis(3-hydroxytetradecanoyl)glucosamine  (cytosol)
   Genes: AX02_RS04975

28. Lipid A disaccaride synthase, EC 2.4.1.182
   2,3-Bis(3-hydroxytetradecanoyl)-beta-D-glucosaminyl 1-phosphate + UDP-2,3-bis(3-hydroxytetradecanoyl)glucosamine => proton + Lipid A Disaccharide + UDP  (cytosol)
   Genes: WP_000741212.1 or AX02_RS04990

29. Tetraacyldisaccharide 4kinase, EC 2.7.1.130
   ATP + Lipid A Disaccharide => ADP + proton + 2,3,23-Tetrakis(beta-hydroxymyristoyl)-D-glucosaminyl-1,6-beta-D-glucosamine 1,4-bisphosphate  (cytosol)
   Genes: AX02_RS08815 or WP_000561681.1

30. UDP-sugar hydrolase, EC 3.6.1.45
   Water + UDP-2,3-bis(3-hydroxytetradecanoyl)glucosamine => 2 proton + 2,3-Bis(3-hydroxytetradecanoyl)-beta-D-glucosaminyl 1-phosphate + UMP  (cytosol)
   Genes: AX02_RS06620

Subsystem: Lipopolysaccharide biosynthesis